output (mishakula-group/BioEMMA_article): protocatechuate degradation I (meta-cleavage pathway)
Organism: an organism or community that the file does not name
5 reactions and 11 genes.

- H+ + Oxaloacetate -> CO2 + Pyruvate in the cytosol. oxaloacetate carboxy-lyase (pyruvate-forming) (EC 1.1.1.40), encoded by BJKHBEAE_00139 or BJKHBEAE_01244 or BJKHBEAE_03869. KEGG R00217; MetaNetX MNXR102097.
- (2R)-2-hydroxy-4-oxopentanedioate <-> Pyruvate + Glyoxalate in the cytosol. D-4-Hydroxy-2-oxoglutarate glyoxylate-lyase (EC 4.1.2.55, 4.1.2.14), encoded by BJKHBEAE_00139.
- H+ + enol-Oxaloacetate -> CO2 + Pyruvate in the cytosol. 2-Hydroxyethylenedicarboxylate carboxy-lyase (pyruvate-forming) (EC 4.1.1.112), encoded by BJKHBEAE_00139. KEGG R00217; MetaNetX MNXR102097.
- H+ + Methyloxaloacetate -> CO2 + 2-Oxobutyrate in the cytosol. methyloxaloacetate carboxy-lyase (2-oxobutanoate-forming) (EC 4.1.1.112), encoded by BJKHBEAE_00139. KEGG R00995; MetaNetX MNXR106780.
- H2O + NAD + 5-Carboxymethyl-2-hydroxymuconic semialdehyde <-> 2 H+ + NADH + 5-Carboxymethyl-2-hydroxymuconate in the cytosol. 5-carboxymethyl-2-hydroxymuconic-semialdehyde:NAD+ oxidoreductase (EC 1.2.1.60), encoded by BJKHBEAE_00715 or BJKHBEAE_02900 or BJKHBEAE_02964 or BJKHBEAE_03328 or BJKHBEAE_03393 or BJKHBEAE_03969 or BJKHBEAE_04001 or BJKHBEAE_04169. KEGG R04418; MetaNetX MNXR94997.

Genes: BJKHBEAE_00139, BJKHBEAE_01244, BJKHBEAE_03869, BJKHBEAE_00715, BJKHBEAE_02900, BJKHBEAE_02964, BJKHBEAE_03328, BJKHBEAE_03393, BJKHBEAE_03969, BJKHBEAE_04001, BJKHBEAE_04169